Pathway: Biosynthesis of secondary metabolites - Pseudomonas aeruginosa B18 (part 1 of 3)
KEGG pathway sech01110
Organism: Pseudomonas aeruginosa B18 (Prokaryotes > Bacteria > other Gammaproteobacteria > Pseudomonas)
The steps and any description are KEGG's general ones. This genome's genes are matched to them by orthology.
Class: Pathway map

Valine/isoleucine biosynthesis, pyruvate => valine / 2-oxobutanoate => isoleucine (module M00019, complete in this genome):
1. Pyruvate <=> (S)-2-Acetolactate. (S)-2-Acetolactate + CO2 <=> 2 Pyruvate (R00226, EC 2.2.1.6). Catalysed by acetolactate synthase I/II/III large subunit: B18_04045, B18_12480, B18_18855, B18_22080; acetolactate synthase I/III small subunit: B18_12485.
2. (S)-2-Acetolactate <=> 3-Hydroxy-3-methyl-2-oxobutanoic acid (R05071, EC 1.1.1.86). Catalysed by ketol-acid reductoisomerase: B18_12490.
3. 3-Hydroxy-3-methyl-2-oxobutanoic acid <=> (R)-2,3-Dihydroxy-3-methylbutanoate. (R)-2,3-Dihydroxy-3-methylbutanoate + NADP+ <=> 3-Hydroxy-3-methyl-2-oxobutanoic acid + NADPH + H+ (R04440, EC 1.1.1.86). Catalysed by ketol-acid reductoisomerase: B18_12490.
Alternative to steps 2-3: (S)-2-Acetolactate => (R)-2,3-Dihydroxy-3-methylbutanoate. (R)-2,3-Dihydroxy-3-methylbutanoate + NADP+ <=> (S)-2-Acetolactate + NADPH + H+ (R04439, EC 1.1.1.86). Catalysed by ketol-acid reductoisomerase: B18_12490.
4. (R)-2,3-Dihydroxy-3-methylbutanoate <=> 3-Methyl-2-oxobutanoic acid. (R)-2,3-Dihydroxy-3-methylbutanoate <=> 3-Methyl-2-oxobutanoic acid + H2O (R04441, EC 4.2.1.9). Catalysed by dihydroxy-acid dehydratase: B18_06110.
5. 3-Methyl-2-oxobutanoic acid <=> L-Valine. L-Valine + 2-Oxoglutarate <=> 3-Methyl-2-oxobutanoic acid + L-Glutamate (R01214, EC 2.6.1.42). Catalysed by branched-chain amino acid aminotransferase: B18_10775.
6. New starting compound: 2-Oxobutanoate <=> (S)-2-Aceto-2-hydroxybutanoate. Pyruvate + 2-Oxobutanoate <=> (S)-2-Aceto-2-hydroxybutanoate + CO2 (R08648, EC 2.2.1.6). Catalysed by acetolactate synthase I/II/III large subunit: B18_04045, B18_12480, B18_18855, B18_22080; acetolactate synthase I/III small subunit: B18_12485.
7. (S)-2-Aceto-2-hydroxybutanoate <=> (R)-3-Hydroxy-3-methyl-2-oxopentanoate (R05069, EC 1.1.1.86). Catalysed by ketol-acid reductoisomerase: B18_12490.
8. (R)-3-Hydroxy-3-methyl-2-oxopentanoate <=> (R)-2,3-Dihydroxy-3-methylpentanoate. (R)-2,3-Dihydroxy-3-methylpentanoate + NADP+ <=> (R)-3-Hydroxy-3-methyl-2-oxopentanoate + NADPH + H+ (R05068, EC 1.1.1.86). Catalysed by ketol-acid reductoisomerase: B18_12490.
9. (R)-2,3-Dihydroxy-3-methylpentanoate <=> (S)-3-Methyl-2-oxopentanoic acid. (R)-2,3-Dihydroxy-3-methylpentanoate <=> (S)-3-Methyl-2-oxopentanoic acid + H2O (R05070, EC 4.2.1.9). Catalysed by dihydroxy-acid dehydratase: B18_06110.
10. (S)-3-Methyl-2-oxopentanoic acid <=> L-Isoleucine. L-Isoleucine + 2-Oxoglutarate <=> (S)-3-Methyl-2-oxopentanoic acid + L-Glutamate (R02199, EC 2.6.1.42). Catalysed by branched-chain amino acid aminotransferase: B18_10775.

Histidine biosynthesis, PRPP => histidine (module M00026, complete in this genome):
1. 5-Phospho-alpha-D-ribose 1-diphosphate <=> 1-(5-Phospho-D-ribosyl)-ATP. 1-(5-Phospho-D-ribosyl)-ATP + Diphosphate <=> ATP + 5-Phospho-alpha-D-ribose 1-diphosphate (R01071, EC 2.4.2.17). Catalysed by ATP phosphoribosyltransferase: B18_14105; ATP phosphoribosyltransferase regulatory subunit: B18_11150.
2. 1-(5-Phospho-D-ribosyl)-ATP <=> Phosphoribosyl-AMP. 1-(5-Phospho-D-ribosyl)-ATP + H2O <=> Phosphoribosyl-AMP + Diphosphate (R04035, EC 3.6.1.31). Catalysed by phosphoribosyl-ATP pyrophosphohydrolase: B18_10505.
3. Phosphoribosyl-AMP <=> 5-(5-Phospho-D-ribosylaminoformimino)-1-(5-phosphoribosyl)-imidazole-4-carboxamide. Phosphoribosyl-AMP + H2O <=> 5-(5-Phospho-D-ribosylaminoformimino)-1-(5-phosphoribosyl)-imidazole-4-carboxamide (R04037, EC 3.5.4.19). Catalysed by phosphoribosyl-AMP cyclohydrolase: B18_10510.
4. 5-(5-Phospho-D-ribosylaminoformimino)-1-(5-phosphoribosyl)-imidazole-4-carboxamide <=> N-(5'-Phospho-D-1'-ribulosylformimino)-5-amino-1-(5''-phospho-D-ribosyl)-4-imidazolecarboxamide (R04640, EC 5.3.1.16). Catalysed by phosphoribosylformimino-5-aminoimidazole carboxamide ribotide isomerase: B18_10140.
5. N-(5'-Phospho-D-1'-ribulosylformimino)-5-amino-1-(5''-phospho-D-ribosyl)-4-imidazolecarboxamide <=> D-erythro-1-(Imidazol-4-yl)glycerol 3-phosphate. N-(5'-Phospho-D-1'-ribulosylformimino)-5-amino-1-(5''-phospho-D-ribosyl)-4-imidazolecarboxamide + L-Glutamine <=> D-erythro-1-(Imidazol-4-yl)glycerol 3-phosphate + 1-(5'-Phosphoribosyl)-5-amino-4-imidazolecarboxamide + L-Glutamate (R04558, EC 4.3.2.10). Catalysed by imidazole glycerol-phosphate synthase subunit HisF: B18_10145; imidazole glycerol-phosphate synthase subunit HisH: B18_10130.
6. D-erythro-1-(Imidazol-4-yl)glycerol 3-phosphate <=> 3-(Imidazol-4-yl)-2-oxopropyl phosphate. D-erythro-1-(Imidazol-4-yl)glycerol 3-phosphate <=> 3-(Imidazol-4-yl)-2-oxopropyl phosphate + H2O (R03457, EC 4.2.1.19). Catalysed by imidazoleglycerol-phosphate dehydratase: B18_10125.
7. 3-(Imidazol-4-yl)-2-oxopropyl phosphate <=> L-Histidinol phosphate. L-Histidinol phosphate + 2-Oxoglutarate <=> 3-(Imidazol-4-yl)-2-oxopropyl phosphate + L-Glutamate (R03243, EC 2.6.1.9). Catalysed by histidinol-phosphate aminotransferase: B18_14115, B18_24735, B18_28795.
8. L-Histidinol phosphate <=> L-Histidinol. L-Histidinol phosphate + H2O <=> L-Histidinol + Orthophosphate (R03013, EC 3.1.3.15). Catalysed by histidinol-phosphatase: B18_06200, B18_17405.
9. L-Histidinol <=> L-Histidinal. L-Histidinol + NAD+ <=> L-Histidinal + NADH + H+ (R03012, EC 1.1.1.23). Catalysed by histidinol dehydrogenase: B18_14110.
10. L-Histidinal <=> L-Histidine. L-Histidinal + H2O + NAD+ <=> L-Histidine + NADH + H+ (R01163, EC 1.1.1.23). Catalysed by histidinol dehydrogenase: B18_14110.

Heme biosynthesis, plants and bacteria, glutamate => heme (module M00121, complete in this genome):
1. L-Glutamate <=> L-Glutamyl-tRNA(Glu). tRNA(Glu) + L-Glutamate + ATP <=> L-Glutamyl-tRNA(Glu) + Diphosphate + AMP (R05578, EC 6.1.1.17). Catalysed by glutamyl-tRNA synthetase: B18_28680.
2. L-Glutamyl-tRNA(Glu) <=> (S)-4-Amino-5-oxopentanoate. L-Glutamyl-tRNA(Glu) + NADPH + H+ <=> (S)-4-Amino-5-oxopentanoate + tRNA(Glu) + NADP+ (R04109, EC 1.2.1.70). Catalysed by glutamyl-tRNA reductase: B18_12670.
3. (S)-4-Amino-5-oxopentanoate <=> 5-Aminolevulinate. 5-Aminolevulinate <=> (S)-4-Amino-5-oxopentanoate (R02272, EC 5.4.3.8). Catalysed by glutamate-1-semialdehyde 2,1-aminomutase: B18_02930, B18_03545, B18_08145.
4. 5-Aminolevulinate <=> Porphobilinogen. 2 5-Aminolevulinate <=> Porphobilinogen + 2 H2O (R00036, EC 4.2.1.24). Catalysed by porphobilinogen synthase: B18_09585.
5. Porphobilinogen <=> Hydroxymethylbilane. 4 Porphobilinogen + H2O <=> Hydroxymethylbilane + 4 Ammonia (R00084, EC 2.5.1.61). Catalysed by hydroxymethylbilane synthase: B18_09495.
6. Hydroxymethylbilane <=> Uroporphyrinogen III. Hydroxymethylbilane <=> Uroporphyrinogen III + H2O (R03165, EC 4.2.1.75). Catalysed by uroporphyrinogen-III synthase: B18_09500.
7. Uroporphyrinogen III <=> Coproporphyrinogen III. Uroporphyrinogen III <=> Coproporphyrinogen III + 4 CO2 (R03197, EC 4.1.1.37). Catalysed by uroporphyrinogen decarboxylase: B18_10670.
8. Coproporphyrinogen III <=> Protoporphyrinogen IX. Coproporphyrinogen III + Oxygen <=> Protoporphyrinogen IX + 2 CO2 + 2 H2O (R03220, EC 1.3.3.3). Catalysed by coproporphyrinogen III oxidase: B18_07790. Alternatively: Coproporphyrinogen III + 2 S-Adenosyl-L-methionine <=> Protoporphyrinogen IX + 2 CO2 + 2 L-Methionine + 2 5'-Deoxyadenosine (R06895, EC 1.3.98.3). Catalysed by oxygen-independent coproporphyrinogen III oxidase: B18_19505.
9. Protoporphyrinogen IX => Protoporphyrin. Protoporphyrinogen IX + 3 Acceptor <=> Protoporphyrin + 3 Reduced acceptor (R12605, EC 1.3.99.-). Catalysed by protoporphyrinogen IX oxidase: B18_04630.
10. Protoporphyrin <=> Heme. Protoporphyrin + Fe2+ <=> Heme + 2 H+ (R00310, EC 4.98.1.1). Catalysed by protoporphyrin/coproporphyrin ferrochelatase: B18_12725.

Riboflavin biosynthesis, plants and bacteria, GTP => riboflavin/FMN/FAD (module M00125, complete in this genome):
1. GTP <=> 2,5-Diamino-6-(5-phospho-D-ribosylamino)pyrimidin-4(3H)-one. GTP + 4 H2O <=> Formate + 2,5-Diamino-6-(5-phospho-D-ribosylamino)pyrimidin-4(3H)-one + 2 Orthophosphate (R00425, EC 3.5.4.25). Catalysed by GTP cyclohydrolase II: B18_03340; 3,4-dihydroxy 2-butanone 4-phosphate synthase / GTP cyclohydrolase II: B18_03375.
2. 2,5-Diamino-6-(5-phospho-D-ribosylamino)pyrimidin-4(3H)-one <=> 5-Amino-6-(5'-phosphoribosylamino)uracil. 2,5-Diamino-6-(5-phospho-D-ribosylamino)pyrimidin-4(3H)-one + H2O <=> 5-Amino-6-(5'-phosphoribosylamino)uracil + Ammonia (R03459, EC 3.5.4.26). Catalysed by diaminohydroxyphosphoribosylaminopyrimidine deaminase / 5-amino-6-(5-phosphoribosylamino)uracil reductase: B18_03385.
3. 5-Amino-6-(5'-phosphoribosylamino)uracil <=> 5-Amino-6-(5'-phospho-D-ribitylamino)uracil. 5-Amino-6-(5'-phospho-D-ribitylamino)uracil + NADP+ <=> 5-Amino-6-(5'-phosphoribosylamino)uracil + NADPH + H+ (R03458, EC 1.1.1.193). Catalysed by diaminohydroxyphosphoribosylaminopyrimidine deaminase / 5-amino-6-(5-phosphoribosylamino)uracil reductase: B18_03385.
4. 5-Amino-6-(5'-phospho-D-ribitylamino)uracil <=> 5-Amino-6-(1-D-ribitylamino)uracil. 5-Amino-6-(5'-phospho-D-ribitylamino)uracil + H2O <=> 5-Amino-6-(1-D-ribitylamino)uracil + Orthophosphate (R07280, EC 3.1.3.104). Catalysed by FMN hydrolase / 5-amino-6-(5-phospho-D-ribitylamino)uracil phosphatase: B18_09390.
5. New starting compound: D-Ribulose 5-phosphate <=> L-3,4-Dihydroxybutan-2-one 4-phosphate. D-Ribulose 5-phosphate <=> L-3,4-Dihydroxybutan-2-one 4-phosphate + Formate (R07281, EC 4.1.99.12). Catalysed by 3,4-dihydroxy 2-butanone 4-phosphate synthase / GTP cyclohydrolase II: B18_03375.
6. 5-Amino-6-(1-D-ribitylamino)uracil + L-3,4-Dihydroxybutan-2-one 4-phosphate <=> 6,7-Dimethyl-8-(D-ribityl)lumazine. 5-Amino-6-(1-D-ribitylamino)uracil + L-3,4-Dihydroxybutan-2-one 4-phosphate <=> 6,7-Dimethyl-8-(D-ribityl)lumazine + 2 H2O + Orthophosphate (R04457, EC 2.5.1.78). Catalysed by 6,7-dimethyl-8-ribityllumazine synthase: B18_03370.
7. 6,7-Dimethyl-8-(D-ribityl)lumazine <=> Riboflavin. 2 6,7-Dimethyl-8-(D-ribityl)lumazine <=> Riboflavin + 5-Amino-6-(1-D-ribitylamino)uracil (R00066, EC 2.5.1.9). Catalysed by riboflavin synthase: B18_03380.
8. Riboflavin <=> FMN. ATP + Riboflavin <=> ADP + FMN (R00549, EC 2.7.1.26). Catalysed by riboflavin kinase / FMN adenylyltransferase: B18_13220.
9. FMN <=> FAD. ATP + FMN <=> Diphosphate + FAD (R00161, EC 2.7.7.2). Catalysed by riboflavin kinase / FMN adenylyltransferase: B18_13220.

Ubiquinone biosynthesis, prokaryotes, chorismate (+ polyprenyl-PP) => ubiquinol (module M00117, complete in this genome):
1. Chorismate <=> 4-Hydroxybenzoate. 4-Hydroxybenzoate + Pyruvate <=> Chorismate (R01302, EC 4.1.3.40). Catalysed by chorismate lyase: B18_09010.
2. 4-Hydroxybenzoate + all-trans-Polyprenyl diphosphate <=> 4-Hydroxy-3-polyprenylbenzoate. all-trans-Polyprenyl diphosphate + 4-Hydroxybenzoate <=> 4-Hydroxy-3-polyprenylbenzoate + Diphosphate (R05000, EC 2.5.1.39). Catalysed by 4-hydroxybenzoate polyprenyltransferase: B18_09005.
3. 4-Hydroxy-3-polyprenylbenzoate <=> 2-Polyprenylphenol. 2-Polyprenylphenol + CO2 <=> 4-Hydroxy-3-polyprenylbenzoate (R04985, EC 4.1.1.98). Catalysed by 4-hydroxy-3-polyprenylbenzoate decarboxylase: B18_09615; flavin prenyltransferase: B18_03130.
4. 2-Polyprenylphenol <=> 2-Polyprenyl-6-hydroxyphenol. 2-Polyprenylphenol + NADPH + H+ + Oxygen <=> 2-Polyprenyl-6-hydroxyphenol + NADP+ + H2O (R08768, EC 1.14.13.240). Catalysed by 2-polyprenylphenol 6-hydroxylase: B18_09700.
5. 2-Polyprenyl-6-hydroxyphenol <=> 2-Polyprenyl-6-methoxyphenol. 2-Polyprenyl-6-hydroxyphenol + S-Adenosyl-L-methionine <=> 2-Polyprenyl-6-methoxyphenol + S-Adenosyl-L-homocysteine (R08769, EC 2.1.1.222). Catalysed by 2-polyprenyl-6-hydroxyphenyl methylase / 3-demethylubiquinone-9 3-methyltransferase: B18_28825.
6. 2-Polyprenyl-6-methoxyphenol <=> 2-Methoxy-6-all-trans-polyprenyl-1,4-benzoquinol. 2-Polyprenyl-6-methoxyphenol + Oxygen <=> 2-Methoxy-6-all-trans-polyprenyl-1,4-benzoquinol + H2O (R12658, EC 1.14.13.-). Catalysed by 2-octaprenyl-6-methoxyphenol hydroxylase: B18_09690.
7. 2-Methoxy-6-all-trans-polyprenyl-1,4-benzoquinol <=> 5-Methoxy-2-methyl-3-(all-trans-polyprenyl)benzene-1,4-diol. S-Adenosyl-L-methionine + 2-Methoxy-6-all-trans-polyprenyl-1,4-benzoquinol <=> S-Adenosyl-L-homocysteine + 5-Methoxy-2-methyl-3-(all-trans-polyprenyl)benzene-1,4-diol (R09737, EC 2.1.1.201). Catalysed by demethylmenaquinone methyltransferase / 2-methoxy-6-polyprenyl-1,4-benzoquinol methylase: B18_10525.
8. 5-Methoxy-2-methyl-3-(all-trans-polyprenyl)benzene-1,4-diol <=> 3-Demethylubiquinol. 5-Methoxy-2-methyl-3-(all-trans-polyprenyl)benzene-1,4-diol + Reduced acceptor + Oxygen <=> 3-Demethylubiquinol + Acceptor + H2O (R12067, EC 1.14.99.60). Catalysed by 3-demethoxyubiquinol 3-hydroxylase: B18_04660.
9. 3-Demethylubiquinol <=> Ubiquinol. S-Adenosyl-L-methionine + 3-Demethylubiquinol <=> S-Adenosyl-L-homocysteine + Ubiquinol (R12657, EC 2.1.1.64). Catalysed by 2-polyprenyl-6-hydroxyphenyl methylase / 3-demethylubiquinone-9 3-methyltransferase: B18_28825.

Siroheme biosynthesis, glutamyl-tRNA => siroheme (module M00846, complete in this genome):
1. L-Glutamyl-tRNA(Glu) <=> (S)-4-Amino-5-oxopentanoate. Reaction R04109 (B18_12670), as in step 2 of module M00121.
2. (S)-4-Amino-5-oxopentanoate <=> 5-Aminolevulinate. Reaction R02272 (B18_02930, B18_03545, B18_08145), as in step 3 of module M00121.
3. 5-Aminolevulinate <=> Porphobilinogen. Reaction R00036 (B18_09585), as in step 4 of module M00121.
4. Porphobilinogen <=> Hydroxymethylbilane. Reaction R00084 (B18_09495), as in step 5 of module M00121.
5. Hydroxymethylbilane <=> Uroporphyrinogen III. Reaction R03165 (B18_09500), as in step 6 of module M00121.
6. Uroporphyrinogen III <=> Precorrin 2. 2 S-Adenosyl-L-methionine + Uroporphyrinogen III <=> 2 S-Adenosyl-L-homocysteine + Precorrin 2 (R03194, EC 2.1.1.107). Catalysed by uroporphyrin-III C-methyltransferase / precorrin-2 dehydrogenase / sirohydrochlorin ferrochelatase: B18_25495; uroporphyrin-III C-methyltransferase: B18_05320, B18_20715; uroporphyrin-III C-methyltransferase: B18_09505.
7. Precorrin 2 <=> Sirohydrochlorin. Precorrin 2 + NAD+ <=> Sirohydrochlorin + NADH + H+ (R03947, EC 1.3.1.76). Catalysed by uroporphyrin-III C-methyltransferase / precorrin-2 dehydrogenase / sirohydrochlorin ferrochelatase: B18_25495.
8. Sirohydrochlorin <=> Siroheme. Siroheme + 2 H+ <=> Fe2+ + Sirohydrochlorin (R02864, EC 4.99.1.4). Catalysed by uroporphyrin-III C-methyltransferase / precorrin-2 dehydrogenase / sirohydrochlorin ferrochelatase: B18_25495.

Pyocyanine biosynthesis, chorismate => pyocyanine (module M00835, complete in this genome):
1. Chorismate <=> 2-Amino-2-deoxyisochorismate. 2-Amino-2-deoxyisochorismate + L-Glutamate <=> Chorismate + L-Glutamine (R08956, EC 2.6.1.86). Catalysed by 2-amino-4-deoxychorismate synthase: B18_04215, B18_21405.
2. 2-Amino-2-deoxyisochorismate <=> (5S,6S)-6-Amino-5-hydroxycyclohexa-1,3-diene-1-carboxylate. 2-Amino-2-deoxyisochorismate + H2O <=> (5S,6S)-6-Amino-5-hydroxycyclohexa-1,3-diene-1-carboxylate + Pyruvate (R11463, EC 3.3.2.15). Catalysed by trans-2,3-dihydro-3-hydroxyanthranilic acid synthase: B18_04210, B18_21400.
3. (5S,6S)-6-Amino-5-hydroxycyclohexa-1,3-diene-1-carboxylate <=> (1R,6S)-6-Amino-5-oxocyclohex-2-ene-1-carboxylate (R09707, EC 5.3.3.17). Catalysed by trans-2,3-dihydro-3-hydroxyanthranilate isomerase: B18_04220, B18_12380, B18_21410.
4. (1R,6S)-6-Amino-5-oxocyclohex-2-ene-1-carboxylate <=> (1R,5aS,6R)-4a-Hydroxy-1,4,4a,5,5a,6,9,10a-octahydrophenazine-1,6-dicarboxylate. 2 (1R,6S)-6-Amino-5-oxocyclohex-2-ene-1-carboxylate <=> (1R,5aS,6R)-4a-Hydroxy-1,4,4a,5,5a,6,9,10a-octahydrophenazine-1,6-dicarboxylate + H2O (R11568). Catalysed by phenazine biosynthesis protein: B18_04200, B18_21380.
5. (1R,5aS,6R)-4a-Hydroxy-1,4,4a,5,5a,6,9,10a-octahydrophenazine-1,6-dicarboxylate <=> (1R,6R)-1,4,5,5a,6,9-Hexahydrophenazine-1,6-dicarboxylate. (1R,5aS,6R)-4a-Hydroxy-1,4,4a,5,5a,6,9,10a-octahydrophenazine-1,6-dicarboxylate <=> (1R,6R)-1,4,5,5a,6,9-Hexahydrophenazine-1,6-dicarboxylate + H2O (R11569). Catalysed by phenazine biosynthesis protein: B18_04200, B18_21380.
6. (1R,6R)-1,4,5,5a,6,9-Hexahydrophenazine-1,6-dicarboxylate => (1R,10aS)-1,4,10,10a-Tetrahydrophenazine-1-carboxylate. (1R,6R)-1,4,5,5a,6,9-Hexahydrophenazine-1,6-dicarboxylate + Oxygen <=> (1R,10aS)-1,4,10,10a-Tetrahydrophenazine-1-carboxylate + Hydrogen peroxide + CO2 (R11570). Non-enzymatic.
7. (1R,10aS)-1,4,10,10a-Tetrahydrophenazine-1-carboxylate <=> (10aS)-10,10a-Dihydrophenazine-1-carboxylate. (1R,10aS)-1,4,10,10a-Tetrahydrophenazine-1-carboxylate + Oxygen <=> (10aS)-10,10a-Dihydrophenazine-1-carboxylate + Hydrogen peroxide (R11491, EC 1.10.3.16). Catalysed by dihydrophenazinedicarboxylate synthase: B18_04225, B18_21415.
8. (10aS)-10,10a-Dihydrophenazine-1-carboxylate <=> 5,10-Dihydrophenazine-1-carboxylate (R11576). Non-enzymatic.
9. 5,10-Dihydrophenazine-1-carboxylate => Phenazine-1-carboxylate. 5,10-Dihydrophenazine-1-carboxylate + Oxygen <=> Phenazine-1-carboxylate + Hydrogen peroxide (R11577). Non-enzymatic.
10. Phenazine-1-carboxylate <=> 5-Methylphenazine-1-carboxylate. S-Adenosyl-L-methionine + Phenazine-1-carboxylate + H+ <=> S-Adenosyl-L-homocysteine + 5-Methylphenazine-1-carboxylate (R11533, EC 2.1.1.327). Catalysed by phenazine-1-carboxylate N-methyltransferase: B18_04190.
11. 5-Methylphenazine-1-carboxylate <=> Pyocyanine. 5-Methylphenazine-1-carboxylate + NADH + Oxygen <=> Pyocyanine + NAD+ + CO2 + H2O (R11346, EC 1.14.13.218). Catalysed by 5-methylphenazine-1-carboxylate 1-monooxygenase: B18_04230.

Ubiquinone biosynthesis, O2-independent, prokaryotes, chorismate (+ polyprenyl-PP) => ubiquinol (module M00989, complete in this genome):
1. Chorismate <=> 4-Hydroxybenzoate. Reaction R01302 (B18_09010), as in step 1 of module M00117.
2. 4-Hydroxybenzoate + all-trans-Polyprenyl diphosphate <=> 4-Hydroxy-3-polyprenylbenzoate. Reaction R05000 (B18_09005), as in step 2 of module M00117.
3. 4-Hydroxy-3-polyprenylbenzoate <=> 2-Polyprenylphenol. Reaction R04985 (B18_09615, B18_03130), as in step 3 of module M00117.
4. 2-Polyprenylphenol <=> 2-Polyprenyl-6-hydroxyphenol. 2-Polyprenylphenol + Prephenate + Acceptor <=> 2-Polyprenyl-6-hydroxyphenol + Phenylpyruvate + CO2 + Reduced acceptor (R13439, EC 1.97.1.15). Catalysed by 2-(all-trans-polyprenyl)phenol 6-hydroxylase (prephenate) UbiU: B18_02605; 2-(all-trans-polyprenyl)phenol 6-hydroxylase (prephenate) UbiV: B18_02600.
5. 2-Polyprenyl-6-hydroxyphenol <=> 2-Polyprenyl-6-methoxyphenol. Reaction R08769 (B18_28825), as in step 5 of module M00117.
6. 2-Polyprenyl-6-methoxyphenol <=> 2-Methoxy-6-all-trans-polyprenyl-1,4-benzoquinol. 2-Polyprenyl-6-methoxyphenol + Prephenate + Acceptor <=> 2-Methoxy-6-all-trans-polyprenyl-1,4-benzoquinol + Phenylpyruvate + CO2 + Reduced acceptor (R13440, EC 1.97.1.15). Catalysed by 2-(all-trans-polyprenyl)phenol 6-hydroxylase (prephenate) UbiU: B18_02605; 2-(all-trans-polyprenyl)phenol 6-hydroxylase (prephenate) UbiV: B18_02600.
7. 2-Methoxy-6-all-trans-polyprenyl-1,4-benzoquinol <=> 5-Methoxy-2-methyl-3-(all-trans-polyprenyl)benzene-1,4-diol. Reaction R09737 (B18_10525), as in step 7 of module M00117.
8. 5-Methoxy-2-methyl-3-(all-trans-polyprenyl)benzene-1,4-diol <=> 3-Demethylubiquinol. 5-Methoxy-2-methyl-3-(all-trans-polyprenyl)benzene-1,4-diol + Prephenate + Acceptor <=> 3-Demethylubiquinol + Phenylpyruvate + CO2 + Reduced acceptor (R13441, EC 1.97.1.15). Catalysed by 2-(all-trans-polyprenyl)phenol 6-hydroxylase (prephenate) UbiU: B18_02605; 2-(all-trans-polyprenyl)phenol 6-hydroxylase (prephenate) UbiV: B18_02600.
9. 3-Demethylubiquinol <=> Ubiquinol. Reaction R12657 (B18_28825), as in step 9 of module M00117.

PQS (Pseudomonas quinolone signal) biosynthesis, anthranilate (+ octanoyl-CoA) => HHQ => PQS (module M01065, complete in this genome):
1. Anthranilate <=> Anthraniloyl-CoA. ATP + Anthranilate + CoA <=> AMP + Diphosphate + Anthraniloyl-CoA (R00982, EC 6.2.1.32). Catalysed by anthranilate-CoA ligase: B18_16610.
2. Anthraniloyl-CoA <=> S-Anthraniloyl-L-cysteinyl-protein. Anthraniloyl-CoA + L-Cysteinyl-protein <=> S-Anthraniloyl-L-cysteinyl-protein + CoA (R11586, EC 2.3.1.262). Catalysed by anthraniloyl-CoA anthraniloyltransferase: B18_16625.
3. S-Anthraniloyl-L-cysteinyl-protein <=> (2-Aminobenzoyl)acetyl-CoA. S-Anthraniloyl-L-cysteinyl-protein + Malonyl-CoA <=> (2-Aminobenzoyl)acetyl-CoA + CO2 + S-Anthraniloyl-L-cysteinyl-protein (R11587, EC 2.3.1.262). Catalysed by anthraniloyl-CoA anthraniloyltransferase: B18_16625.
4. (2-Aminobenzoyl)acetyl-CoA <=> (2-Aminobenzoyl)acetate. (2-Aminobenzoyl)acetyl-CoA + H2O <=> (2-Aminobenzoyl)acetate + CoA (R11542, EC 3.1.2.32). Catalysed by 2-aminobenzoylacetyl-CoA thioesterase: B18_16630.
5. New starting compound: Octanoyl-CoA <=> S-Octanoyl-L-cysteinyl-protein. Octanoyl-CoA + L-Cysteinyl-protein <=> S-Octanoyl-L-cysteinyl-protein + CoA (R10590, EC 2.3.1.230). Catalysed by 2-heptyl-4(1H)-quinolone synthase subunit PqsB: B18_16615; 2-heptyl-4(1H)-quinolone synthase subunit PqsC: B18_16620.
6. S-Octanoyl-L-cysteinyl-protein + (2-Aminobenzoyl)acetate <=> 1-(2-Aminophenyl)decane-1,3-dione. S-Octanoyl-L-cysteinyl-protein + (2-Aminobenzoyl)acetate <=> 1-(2-Aminophenyl)decane-1,3-dione + CO2 + L-Cysteinyl-protein (R11589, EC 2.3.1.230). Catalysed by 2-heptyl-4(1H)-quinolone synthase subunit PqsB: B18_16615; 2-heptyl-4(1H)-quinolone synthase subunit PqsC: B18_16620.
7. 1-(2-Aminophenyl)decane-1,3-dione <=> 2-Heptyl-4(1H)-quinolone. 1-(2-Aminophenyl)decane-1,3-dione <=> 2-Heptyl-4(1H)-quinolone + H2O (R11590, EC 2.3.1.230). Catalysed by 2-heptyl-4(1H)-quinolone synthase subunit PqsB: B18_16615; 2-heptyl-4(1H)-quinolone synthase subunit PqsC: B18_16620.
8. 2-Heptyl-4(1H)-quinolone <=> 2-Heptyl-3-hydroxy-quinolone. 2-Heptyl-4(1H)-quinolone + NADH + H+ + Oxygen <=> 2-Heptyl-3-hydroxy-quinolone + NAD+ + H2O (R10467, EC 1.14.13.182). Catalysed by 2-heptyl-3-hydroxy-4(1H)-quinolone synthase: B18_25370.

Shikimate pathway, phosphoenolpyruvate + erythrose-4P => chorismate (module M00022, complete in this genome):
1. Phosphoenolpyruvate + D-Erythrose 4-phosphate <=> 2-Dehydro-3-deoxy-D-arabino-heptonate 7-phosphate. Phosphoenolpyruvate + D-Erythrose 4-phosphate + H2O <=> 2-Dehydro-3-deoxy-D-arabino-heptonate 7-phosphate + Orthophosphate (R01826, EC 2.5.1.54). Catalysed by 3-deoxy-7-phosphoheptulonate synthase: B18_04205, B18_20575, B18_21390, B18_27170, B18_27680.
2. 2-Dehydro-3-deoxy-D-arabino-heptonate 7-phosphate <=> 3-Dehydroquinate. 2-Dehydro-3-deoxy-D-arabino-heptonate 7-phosphate <=> 3-Dehydroquinate + Orthophosphate (R03083, EC 4.2.3.4). Catalysed by 3-dehydroquinate synthase: B18_10650.
3. 3-Dehydroquinate <=> 3-Dehydroshikimate. 3-Dehydroquinate <=> 3-Dehydroshikimate + H2O (R03084, EC 4.2.1.10). Catalysed by 3-dehydroquinate dehydratase II: B18_06685, B18_11630.
4. 3-Dehydroshikimate <=> Shikimate. Shikimate + NADP+ <=> 3-Dehydroshikimate + NADPH + H+ (R02413, EC 1.1.1.25). Catalysed by shikimate dehydrogenase: B18_07785.
5. Shikimate <=> Shikimate 3-phosphate. ATP + Shikimate <=> ADP + Shikimate 3-phosphate (R02412, EC 2.7.1.71). Catalysed by shikimate kinase: B18_10645.
6. Shikimate 3-phosphate <=> 5-O-(1-Carboxyvinyl)-3-phosphoshikimate. Phosphoenolpyruvate + Shikimate 3-phosphate <=> Orthophosphate + 5-O-(1-Carboxyvinyl)-3-phosphoshikimate (R03460, EC 2.5.1.19). Catalysed by cyclohexadieny/prephenate dehydrogenase / 3-phosphoshikimate 1-carboxyvinyltransferase: B18_28790.
7. 5-O-(1-Carboxyvinyl)-3-phosphoshikimate <=> Chorismate. 5-O-(1-Carboxyvinyl)-3-phosphoshikimate <=> Chorismate + Orthophosphate (R01714, EC 4.2.3.5). Catalysed by chorismate synthase: B18_20220.

Tryptophan biosynthesis, chorismate => tryptophan (module M00023, complete in this genome):
1. Chorismate <=> Anthranilate. Chorismate + Ammonia <=> Anthranilate + Pyruvate + H2O (R00985, EC 4.1.3.27). Catalysed by anthranilate synthase component I: B18_04810, B18_16635; anthranilate synthase component II: B18_04690, B18_16640. Alternatively: Chorismate + L-Glutamine <=> Anthranilate + Pyruvate + L-Glutamate (R00986, EC 4.1.3.27). Catalysed by anthranilate synthase component I: B18_04810, B18_16635; anthranilate synthase component II: B18_04690, B18_16640.
2. Anthranilate <=> N-(5-Phospho-D-ribosyl)anthranilate. N-(5-Phospho-D-ribosyl)anthranilate + Diphosphate <=> Anthranilate + 5-Phospho-alpha-D-ribose 1-diphosphate (R01073, EC 2.4.2.18). Catalysed by anthranilate phosphoribosyltransferase: B18_04685.
3. N-(5-Phospho-D-ribosyl)anthranilate <=> 1-(2-Carboxyphenylamino)-1-deoxy-D-ribulose 5-phosphate (R03509, EC 5.3.1.24). Catalysed by phosphoribosylanthranilate isomerase: B18_28555.
4. 1-(2-Carboxyphenylamino)-1-deoxy-D-ribulose 5-phosphate <=> Indoleglycerol phosphate. 1-(2-Carboxyphenylamino)-1-deoxy-D-ribulose 5-phosphate <=> Indoleglycerol phosphate + CO2 + H2O (R03508, EC 4.1.1.48). Catalysed by indole-3-glycerol phosphate synthase: B18_04680.
5. Indoleglycerol phosphate <=> L-Tryptophan. L-Serine + Indoleglycerol phosphate <=> L-Tryptophan + D-Glyceraldehyde 3-phosphate + H2O (R02722, EC 4.2.1.20). Catalysed by tryptophan synthase alpha chain: B18_07730; tryptophan synthase beta chain: B18_07725.

Threonine biosynthesis, aspartate => homoserine => threonine (module M00018, complete in this genome):
1. L-Aspartate <=> 4-Phospho-L-aspartate. ATP + L-Aspartate <=> ADP + 4-Phospho-L-aspartate (R00480, EC 2.7.2.4). Catalysed by aspartate kinase: B18_16170.
2. 4-Phospho-L-aspartate <=> L-Aspartate 4-semialdehyde. L-Aspartate 4-semialdehyde + Orthophosphate + NADP+ <=> 4-Phospho-L-aspartate + NADPH + H+ (R02291, EC 1.2.1.11). Catalysed by aspartate-semialdehyde dehydrogenase: B18_28575.
3. L-Aspartate 4-semialdehyde <=> L-Homoserine. L-Homoserine + NAD+ <=> L-Aspartate 4-semialdehyde + NADH + H+ (R01773, EC 1.1.1.3). Catalysed by homoserine dehydrogenase: B18_01665. Alternatively: L-Homoserine + NADP+ <=> L-Aspartate 4-semialdehyde + NADPH + H+ (R01775, EC 1.1.1.3). Catalysed by homoserine dehydrogenase: B18_01665.
4. L-Homoserine <=> O-Phospho-L-homoserine. ATP + L-Homoserine <=> ADP + O-Phospho-L-homoserine (R01771, EC 2.7.1.39). Catalysed by phosphoserine / homoserine phosphotransferase: B18_20610; homoserine kinase type II: B18_08285.
5. O-Phospho-L-homoserine <=> L-Threonine. O-Phospho-L-homoserine + H2O <=> L-Threonine + Orthophosphate (R01466, EC 4.2.3.1). Catalysed by threonine synthase: B18_01660.

Pantothenate biosynthesis, valine/L-aspartate => pantothenate (module M00119, complete in this genome):
1. L-Valine <=> 3-Methyl-2-oxobutanoic acid. Reaction R01214 (B18_10775), as in step 5 of module M00019.
2. 3-Methyl-2-oxobutanoic acid <=> 2-Dehydropantoate. 5,10-Methylenetetrahydrofolate + 3-Methyl-2-oxobutanoic acid + H2O <=> Tetrahydrofolate + 2-Dehydropantoate (R01226, EC 2.1.2.11). Catalysed by 3-methyl-2-oxobutanoate hydroxymethyltransferase: B18_12310, B18_19775.
3. 2-Dehydropantoate <=> (R)-Pantoate. (R)-Pantoate + NADP+ <=> 2-Dehydropantoate + NADPH + H+ (R02472, EC 1.1.1.169). Catalysed by 2-dehydropantoate 2-reductase: B18_14365, B18_20585.
4. New starting compound: L-Aspartate <=> beta-Alanine. L-Aspartate <=> beta-Alanine + CO2 (R00489, EC 4.1.1.11). Catalysed by aspartate 1-decarboxylase: B18_12300.
5. (R)-Pantoate + beta-Alanine <=> Pantothenate. ATP + (R)-Pantoate + beta-Alanine <=> AMP + Diphosphate + Pantothenate (R02473, EC 6.3.2.1). Catalysed by pantoate--beta-alanine ligase: B18_12305.

Leucine biosynthesis, 2-oxoisovalerate => 2-oxoisocaproate (module M00432, complete in this genome):
1. 3-Methyl-2-oxobutanoic acid + Acetyl-CoA <=> alpha-Isopropylmalate. alpha-Isopropylmalate + CoA <=> Acetyl-CoA + 3-Methyl-2-oxobutanoic acid + H2O (R01213, EC 2.3.3.13). Catalysed by 2-isopropylmalate synthase: B18_01975, B18_17765.
2. alpha-Isopropylmalate <=> (2R,3S)-3-Isopropylmalate. alpha-Isopropylmalate <=> 2-Isopropylmaleate + H2O (R03968, EC 4.2.1.33). Catalysed by 3-isopropylmalate/(R)-2-methylmalate dehydratase large subunit: B18_28595; 3-isopropylmalate/(R)-2-methylmalate dehydratase small subunit: B18_28590. Then: (2R,3S)-3-Isopropylmalate <=> 2-Isopropylmaleate + H2O (R04001, EC 4.2.1.33). Catalysed by 3-isopropylmalate/(R)-2-methylmalate dehydratase large subunit: B18_28595; 3-isopropylmalate/(R)-2-methylmalate dehydratase small subunit: B18_28590.
3. (2R,3S)-3-Isopropylmalate => 4-Methyl-2-oxopentanoate. (2R,3S)-3-Isopropylmalate + NAD+ <=> (2S)-2-Isopropyl-3-oxosuccinate + NADH + H+ (R04426, EC 1.1.1.85). Catalysed by 3-isopropylmalate dehydrogenase: B18_28580. Then: 4-Methyl-2-oxopentanoate + CO2 <=> (2S)-2-Isopropyl-3-oxosuccinate (R01652). Non-enzymatic.

dTDP-L-Rha biosynthesis, Glc-1P => dTDP-L-Rha (module M00793, complete in this genome):
1. D-Glucose 1-phosphate <=> dTDP-glucose. dTTP + D-Glucose 1-phosphate <=> Diphosphate + dTDP-glucose (R02328, EC 2.7.7.24). Catalysed by glucose-1-phosphate thymidylyltransferase: B18_10010.
2. dTDP-glucose <=> dTDP-4-oxo-6-deoxy-D-glucose. dTDP-glucose <=> dTDP-4-oxo-6-deoxy-D-glucose + H2O (R06513, EC 4.2.1.46). Catalysed by dTDP-glucose 4,6-dehydratase: B18_10020.
3. dTDP-4-oxo-6-deoxy-D-glucose <=> dTDP-4-dehydro-beta-L-rhamnose (R06514, EC 5.1.3.13). Catalysed by dTDP-4-dehydrorhamnose 3,5-epimerase: B18_10005.
4. dTDP-4-dehydro-beta-L-rhamnose <=> dTDP-L-rhamnose. dTDP-L-rhamnose + NADP+ <=> dTDP-4-dehydro-beta-L-rhamnose + NADPH + H+ (R02777, EC 1.1.1.133). Catalysed by dTDP-4-dehydrorhamnose reductase: B18_03450, B18_10015.

Phenylalanine biosynthesis, chorismate => phenylpyruvate => phenylalanine (module M00024, complete in this genome):
1. Chorismate <=> Prephenate (R01715, EC 5.4.99.5). Catalysed by chorismate mutase: B18_09885; chorismate mutase / prephenate dehydratase: B18_28800.
2. Prephenate <=> Phenylpyruvate. Prephenate <=> Phenylpyruvate + H2O + CO2 (R01373, EC 4.2.1.51, 4.2.1.91). Catalysed by cyclohexadienyl dehydratase: B18_00430; chorismate mutase / prephenate dehydratase: B18_28800.
3. Phenylpyruvate <=> L-Phenylalanine. L-Phenylalanine + 2-Oxoglutarate <=> Phenylpyruvate + L-Glutamate (R00694, EC 2.6.1.1, 2.6.1.57, 2.6.1.9). Catalysed by aspartate aminotransferase: B18_16000; histidinol-phosphate aminotransferase: B18_14115, B18_24735, B18_28795; aromatic-amino-acid transaminase: B18_28705.

Tyrosine biosynthesis, chorismate => arogenate => tyrosine (module M00040, complete in this genome):
1. Chorismate <=> Prephenate. Reaction R01715 (B18_09885, B18_28800), as in step 1 of module M00024.
2. Prephenate <=> L-Arogenate. Oxaloacetate + L-Arogenate <=> L-Aspartate + Prephenate (R01731, EC 2.6.1.57). Catalysed by aromatic-amino-acid transaminase: B18_28705.
3. L-Arogenate <=> L-Tyrosine. L-Arogenate + NAD+ <=> L-Tyrosine + CO2 + NADH + H+ (R00732, EC 1.3.1.43). Catalysed by cyclohexadieny/prephenate dehydrogenase / 3-phosphoshikimate 1-carboxyvinyltransferase: B18_28790.

Cysteine biosynthesis, serine => cysteine (module M00021, complete in this genome):
1. L-Serine <=> O-Acetyl-L-serine. L-Serine + Acetyl-CoA <=> O-Acetyl-L-serine + CoA (R00586, EC 2.3.1.30). Catalysed by serine O-acetyltransferase: B18_02095, B18_22430.
